Organism: Mus musculus
Category: Metabolic

Reactions and transport:
1. NADH + Dihydroxyacetone phosphate + Hydrogen Ion => NAD + Glycerol 3-phosphate; catalyst: Glycerol-3-phosphate dehydrogenase [NAD(+)], cytoplasmic (Gpd1)
2. Palmitoleyl-CoA + Glycerol 3-phosphate => Coenzyme A + LPA(16:1(9Z)/0:0); catalyst: Glycerol-3-phosphate acyltransferase 1, mitochondrial (Gpam)
3. Transport: LPA(16:1(9Z)/0:0) [Mitochondrial Outer Membrane] => LPA(16:1(9Z)/0:0) [Endoplasmic Reticulum Membrane]
4. LPA(16:1(9Z)/0:0) + gamma-Linolenoyl-CoA => Coenzyme A + PA(16:1(9Z)/18:3(6Z,9Z,12Z)); catalyst: 1-acyl-sn-glycerol-3-phosphate acyltransferase beta (Agpat2)
5. PA(16:1(9Z)/18:3(6Z,9Z,12Z)) + Water => DG(16:1(9Z)/18:3(6Z,9Z,12Z)/0:0) + Phosphate; catalyst: Phosphatidate phosphatase LPIN1 (Lpin1)
6. DG(16:1(9Z)/18:3(6Z,9Z,12Z)/0:0) + Stearidonoyl-CoA => Coenzyme A + TG(16:1(9Z)/18:3(6Z,9Z,12Z)/18:4(6Z,9Z,12Z,15Z)); catalyst: Diacylglycerol O-acyltransferase 1 (Dgat1)

Linked pathways:
Glycolysis via Dihydroxyacetone phosphate

Proteins:
Diacylglycerol O-acyltransferase 1 (Dgat1, Q9Z2A7); Glycerol-3-phosphate acyltransferase 1, mitochondrial (Gpam, Q61586); Phosphatidate phosphatase LPIN1 (Lpin1, Q91ZP3); 1-acyl-sn-glycerol-3-phosphate acyltransferase beta (Agpat2, Q8K3K7); Glycerol-3-phosphate dehydrogenase [NAD(+)], cytoplasmic (Gpd1, P13707)

Metabolites:
Coenzyme A; DG(16:1(9Z)/18:3(6Z,9Z,12Z)/0:0); Dihydroxyacetone phosphate; Glycerol 3-phosphate; Hydrogen Ion; LPA(16:1(9Z)/0:0); NAD; NADH; PA(16:1(9Z)/18:3(6Z,9Z,12Z)); Palmitoleyl-CoA; Phosphate; Stearidonoyl-CoA; TG(16:1(9Z)/18:3(6Z,9Z,12Z)/18:4(6Z,9Z,12Z,15Z)); Water; gamma-Linolenoyl-CoA

Summary:
A triglyceride (TG, triacylglycerol, TAG, or triacylglyceride) is an ester derived from glycerol and three fatty acids. Triglycerides are the main constituents of body fat in humans and other animals, as well as vegetable fat. They are also present in the blood to enable the bidirectional transference of adipose fat and blood glucose from the liver, and are a major component of human skin oils (Wikipedia). De novo biosynthesis of triglycerides is also known as the phosphatidic acid pathway, and it is mainly associated with the liver and adipose tissue. All membrane-localized enzymes are coloured dark green in the image. First, dihydroxyacetone phosphate (or glycerone phosphate) from glycolysis is used by the cytosolic enzyme glycerol-3-phosphate dehydrogenase [NAD(+)] to synthesize sn-glycerol 3-phosphate. Second, the mitochondrial outer membrane enzyme glycerol-3-phosphate acyltransferase esterifies an acyl-group to the sn-1 position of sn-glycerol 3-phosphate to form 1-acyl-sn-glycerol 3-phosphate (lysophosphatidic acid or LPA). The next three steps are localized to the endoplasmic reticulum membrane. The enzyme 1-acyl-sn-glycerol-3-phosphate acyltransferase converts LPA into phosphatidic acid (1,2-diacyl-sn-glycerol 3-phosphate) by esterifying an acyl-group to the sn-2 position of the glycerol backbone. Next, magnesium-dependent phosphatidate phosphatase catalyzes the conversion of phosphatidic acid into diacylglycerol. Last, the enzyme diacylglycerol O-acyltransferase synthesizes triacylglycerol from diacylglycerol and a fatty acyl-CoA.

Pathway: De Novo Triacylglycerol Biosynthesis TG(16:1(9Z)/18:3(6Z,9Z,12Z)/18:4(6Z,9Z,12Z,15Z)) (SMP0065589, PW066599)